Exchange and demand reactions in Bacillus subtilis subsp. subtilis str. 168
Subsystem of nl2_transposed_filled_constrained (YahyaFarooqi/AntiGEM), a genome-scale metabolic model of Bacillus subtilis subsp. subtilis str. 168. It holds 17 reactions.

Boundary reactions, extracellular space, leaves the system: Acetate; Glycolate.
Boundary reactions, extracellular space, both ways: Iron (Fe3+); D-Glucose; L-Glutamate; Calcium; Citrate; Sulfate; CO2; L-Tryptophan; H2O; H+; Potassium; Magnesium; Ammonium; Phosphate.
Boundary reactions, extracellular space, enters the system: O2.